Teichoic acid biosynthesis - Thermosynechococcus sp. TA-1
KEGG pathway they00552
Organism: Thermosynechococcus sp. TA-1 (Prokaryotes > Bacteria > Cyanobacteriota > Thermosynechococcus)
Projected from a reference pathway through KEGG orthologs, so not all of it need apply to this organism.
Only part of this genome's gene assignments is listed here.
Class: Metabolism > Glycan biosynthesis and metabolism

Teichoic acids (TAs) are a class of cell surface glycopolymers found in the cell wall of Gram-positive bacteria. They are anionic polymers consisting of glycerol phosphate (GroP) or ribitol phosphate (RboP) repeat units linked by phosphodiester bonds. There are two types of teichoic acids: wall teichoic acid (WTA), which is attached to peptidoglycan by a disaccharide linkage unit, and lipoteichoic acid (LTA), which is attached to the plasma membrane by the Glc-DAG anchor. The repat units of both WTA and LTA may further be modified by glycosyl residues and/or D-alanine esters, generating structural variations.

## Reactions
UDP-N-acetyl-D-glucosamine + di-trans,poly-cis-Undecaprenyl phosphate => N-Acetyl-alpha-D-glucosaminyl-diphospho-ditrans,octacis-undecaprenol. UDP-N-acetyl-D-glucosamine + di-trans,poly-cis-Undecaprenyl phosphate <=> N-Acetyl-alpha-D-glucosaminyl-diphospho-ditrans,octacis-undecaprenol + UMP (R12859, EC 2.7.8.33). Catalysed by UDP-GlcNAc:undecaprenyl-phosphate/decaprenyl-phosphate GlcNAc-1-phosphate transferase: JW907_08070.

## Other genes on the map
JW907_11395: LCP family protein [K01005; EC 2.7.8.-]
